One subsystem of KB1 (AGStecher/OMM12-Resource), a genome-scale metabolic model of Enterococcus faecalis: 4 reactions and 3 genes.

- NADP + Ethanol ⇌ H+ + NADPH + Acetaldehyde in the cytosol. Ethanol:NADP+ oxidoreductase (EC 1.1.1.2), encoded by QQR11027_1.
- NADP + Glycerol ⇌ H+ + NADPH + D-Glyceraldehyde in the cytosol. Glycerol:NADP+ oxidoreductase (EC 1.1.1.21, 1.1.1.139), encoded by QQR11027_1 or QQR13436_1 or QQR13508_1.
- NADP + Tryptophol ⇌ H+ + NADPH + Indoleacetaldehyde in the cytosol. indole-3-ethanol:NADP+ oxidoreductase (EC 1.1.1.2), encoded by QQR11027_1.
- NADP + 6-Hydroxyhexanoate ⇌ H+ + NADPH + 6-Oxohexanoate in the cytosol. 6-Hydroxyhexanoate:NADP+ oxidoreductase (EC 1.1.1.2), encoded by QQR11027_1.

Subsystem: erythritol biosynthesis I